Pathway: Sulfur cycle - Lysobacter auxotrophicus
KEGG pathway laux01320
Organism: Lysobacter auxotrophicus (Prokaryotes > Bacteria > other Gammaproteobacteria > Lysobacter)
Genes are placed on KEGG's reference pathway by orthology. The organism may not use every step.
Class: Pathway map

Sulfur is one of the six most common chemical elements CHNOPS that constitute living organisms. This map shows a biogeochemical cycle of sulfur compounds and how different microorganisms are responsible for chemical transformations under different environments including atmospheric, hydrospheric and lithospheric environments. Details of chemical reactions and responsible enzymes are shown in map00920 for Sulfur metabolism. Here chemical transformations are represented by KEGG modules, including sulfur reduction from elemental sulfur to hydrogen sulfide by sulfur-reducing bacteria and archaea, sulfide oxidation from hydrogen sulfide to elemental sulfur by sulfur-oxidizing phototrophs, sulfur oxidataion from thiosulfate to sulfate by sulfur-oxidizing chemotrophs, dissimilatory sulfate reduction by sulfate-reducing bacteria and archaea, and assimilatory sulfate reduction by both prokaryotes and eukaryotes excluding animals.

## Assimilatory sulfate reduction, sulfate => H2S (module M00176, complete in this genome)
Step 1: Sulfate => Adenylyl sulfate. ATP + Sulfate <=> Diphosphate + Adenylyl sulfate (R00529, EC 2.7.7.4). Catalysed by bifunctional enzyme CysN/CysC: cysN (LA521A_28610); sulfate adenylyltransferase subunit 2: cysD (LA521A_28620).
Step 2: Adenylyl sulfate => 3'-Phosphoadenylyl sulfate. ATP + Adenylyl sulfate <=> ADP + 3'-Phosphoadenylyl sulfate (R00509, EC 2.7.1.25). Catalysed by bifunctional enzyme CysN/CysC: cysN.
Step 3: 3'-Phosphoadenylyl sulfate => Sulfite. Thioredoxin + 3'-Phosphoadenylyl sulfate <=> Thioredoxin disulfide + Sulfite + Adenosine 3',5'-bisphosphate (R02021, EC 1.8.4.8). Catalysed by phosphoadenosine phosphosulfate reductase: LA521A_28650.
Step 4: Sulfite => Hydrogen sulfide. Hydrogen sulfide + 3 NADP+ + 3 H2O <=> Sulfite + 3 NADPH + 3 H+ (R00858, EC 1.8.1.2). Catalysed by sulfite reductase (NADPH) flavoprotein alpha-component: LA521A_28570, LA521A_28630; sulfite reductase (NADPH) hemoprotein beta-component: cysI (LA521A_28640).

## Further reactions
- Hydrogen sulfide => L-Cysteine. O-Acetyl-L-serine + Hydrogen sulfide <=> L-Cysteine + Acetate (R00897, EC 2.5.1.47). Catalysed by cysteine synthase: cysK (LA521A_28700), cysK (LA521A_30990).

## Modules complete in this genome
- Assimilatory sulfate reduction, sulfate => H2S (M00176)
